Organism: Klebsiella aerogenes
Category: Metabolite Pathway / Metabolic
Propagated by homology from SMP0653495

Description
The metabolism of 1-Acyl-sn-glycero-3-phosphoethanolamine compounds represents a tightly coordinated sequence of biosynthetic and degradative processes that connect lipid metabolism with central carbon pathways such as glycolysis. The pathway typically begins with the formation of glycerol 3-phosphate, generated through the NADPH-dependent reduction of dihydroxyacetone phosphate (DHAP) by glycerol-3-phosphate dehydrogenase, linking the lipid pathway to glycolytic intermediates. This glycerol 3-phosphate then serves as a foundational scaffold for phospholipid biosynthesis. In the first acylation step, glycerol-3-phosphate acyltransferase transfers an acyl group from a corresponding acyl-CoA (such as lauroyl-, myristoyl-, or palmitoyl-CoA) to the sn-1 position, producing a lysophosphatidic acid (LysoPA) species. A second acyl chain, typically unsaturated, is added at the sn-2 position by 1-acylglycerol-3-phosphate O-acyltransferase, forming a fully acylated phosphatidic acid (PA). This PA is then activated by CDP-diglyceride synthetase using cytidine triphosphate (CTP) to yield CDP-diacylglycerol (CDP-DG), a key intermediate in the biosynthesis of phospholipids. Through the action of phosphatidylserine synthase, L-serine is incorporated to form phosphatidylserine (PS), which is subsequently decarboxylated by phosphatidylserine decarboxylase to produce phosphatidylethanolamine (PE). This PE can then undergo N-acylation of its ethanolamine headgroup, catalyzed by phospholipase A1, which transfers an additional acyl group (often saturated) from an acyl-CoA to form 1-Acyl-sn-glycero-3-phosphoethanolamine (N-acyl-PE). At this point, the N-acyl-PE molecule may function as a membrane-associated signaling or structural lipid. However, it can also be routed back into central metabolism. Glycerophosphoryl diester phosphodiesterase hydrolyzes the compound to yield 1-acyl-sn-glycerol 3-phosphate, ethanolamine, and a proton. The liberated ethanolamine is further catabolized by ethanolamine ammonia-lyase, which converts it into acetaldehyde and ammonia. Acetaldehyde is then oxidized by acetaldehyde dehydrogenase in the presence of NAD⁺ and Coenzyme A to form acetyl-CoA, a core metabolic intermediate that feeds directly into the TCA cycle or glycolysis via the acetyl-CoA.

Pathway: 1-Acyl-sn-glycero-3-phosphoglycerol (N-C14:0) metabolism (SMP0697991)